D-Amino acid metabolism - Streptococcus agalactiae A909 (serotype Ia)
KEGG pathway sak00470
Organism: Streptococcus agalactiae A909 (serotype Ia) (Prokaryotes > Bacteria > Bacilli > Streptococcus)
Derived from the reference map by orthology, which does not show that the pathway is active here.
Class: Metabolism > Metabolism of other amino acids

Reactions:
L-Alanine <=> D-Alanine (R00401, EC 5.1.1.1). Catalysed by alanine racemase: alr (SAK_1696).
D-Alanine => D-Alanyl-D-alanine. ATP + 2 D-Alanine <=> ADP + Orthophosphate + D-Alanyl-D-alanine (R01150, EC 6.3.2.4). Catalysed by D-alanine-D-alanine ligase: ddl (SAK_0892).
D-Alanine => O-D-Alanyl-poly(ribitol phosphate). ATP + D-Alanine + Poly(ribitol phosphate) <=> AMP + Diphosphate + O-D-Alanyl-poly(ribitol phosphate) (R02718, EC 6.1.1.13). Catalysed by D-alanine--poly(phosphoribitol) ligase subunit 1: dltA (SAK_1812); D-alanine--poly(phosphoribitol) ligase subunit 2: dltC (SAK_1810).
D-Glutamate => UDP-N-acetylmuramoyl-L-alanyl-D-glutamate. ATP + UDP-N-acetylmuramoyl-L-alanine + D-Glutamate <=> ADP + Orthophosphate + UDP-N-acetylmuramoyl-L-alanyl-D-glutamate (R02783, EC 6.3.2.9). Catalysed by UDP-N-acetylmuramoylalanine--D-glutamate ligase: murD (SAK_0577).
L-Glutamate <=> D-Glutamate (R00260, EC 5.1.1.3). Catalysed by glutamate racemase: murI (SAK_1615).

Compounds on the reference map, across all species:
Pyruvate; L-Glutamate; 2-Oxoglutarate; Oxaloacetate; Glycine; L-Alanine; L-Lysine; L-Aspartate; L-Arginine; L-Glutamine; L-Serine; L-Methionine; L-Ornithine; L-Phenylalanine; Acetaldehyde; L-Cysteine; D-Alanine; Putrescine; L-Histidine; L-Proline; Phenylpyruvate; L-Threonine; D-Glutamate; D-Aspartate; 5-Aminopentanoate; 2,5-Dioxopentanoate; D-Ornithine; N-Acetyl-L-glutamate; LL-2,6-Diaminoheptanedioate; meso-2,6-Diaminoheptanedioate; UDP-N-acetylmuramoyl-L-alanyl-D-glutamate; D-Lysine; D-Serine; D-Proline; D-Arginine; D-Cysteine; D-Glutamine; D-Threonine; D-Methionine; D-Alanyl-D-alanine; 5-Amino-2-oxopentanoic acid; Hydroxyproline; 4-Methylthio-2-oxobutanoic acid; Bacitracin; Cadaverine; D-Lombricine; 5-Oxo-D-proline; D-Phenylalanine; N-Phospho-D-lombricine; 6-Amino-2-oxohexanoate; 2-Amino-4-oxopentanoic acid; cis-4-Hydroxy-D-proline; 1-Pyrroline-2-carboxylate; 5-Guanidino-2-oxopentanoate; 5-D-Glutamyl-D-glutamyl-peptide; (2R,4S)-2,4-Diaminopentanoate; O-D-Alanyl-poly(ribitol phosphate); 1-Pyrroline-4-hydroxy-2-carboxylate; D-Alanyl-alanyl-poly(glycerolphosphate); (2R,5S)-2,5-Diaminohexanoate; N-Acetyl-D-phenylalanine; 2-Amino-5-oxohexanoate; Linatine; 2-Oxo-4-hydroxy-5-aminovalerate; Pyrrole-2-carboxylate; D-Histidine; Staphylopine; (2S)-2-Amino-4-{[(1R)-1-carboxy-2-(1H-imidazol-4-yl)ethyl]amino}butanoate; N-Acetyl-D-glutamate

Related pathways:
Glycolysis / Gluconeogenesis; Citrate cycle (TCA cycle); Alanine, aspartate and glutamate metabolism; Glycine, serine and threonine metabolism; Cysteine and methionine metabolism; Lysine biosynthesis; Lysine degradation; Arginine and proline metabolism; Phenylalanine metabolism; Peptidoglycan biosynthesis; Pyruvate metabolism
